SRR9220522.asm1 (Gibbons-Lab/2021_microbiome_course_data): Transport, Inner Membrane (part 1 of 2)
Organism: an organism or community that the file does not name
201 reactions and 96 genes.
The model file names no subsystems; reactions are grouped by the subsystem or pathway that their identifiers have in BiGG, VMH, KEGG or MetaCyc, so a group may be only a fragment of its pathway.

1. 1,2 diacylglycerol transport via flipping (periplasm to cytoplasm, n-C14:0) (12DGR140tipp)
   1,2-Diacyl-sn-glycerol (ditetradecanoyl, n-C14:0) [periplasm] => 1,2-Diacyl-sn-glycerol (ditetradecanoyl, n-C14:0) [cytosol]

2. 1,2 diacylglycerol transport via flipping (periplasm to cytoplasm, n-C14:1) (12DGR141tipp)
   1,2-Diacyl-sn-glycerol (ditetradec-7-enoyl, n-C14:1) [periplasm] => 1,2-Diacyl-sn-glycerol (ditetradec-7-enoyl, n-C14:1) [cytosol]

3. 1,2 diacylglycerol transport via flipping (periplasm to cytoplasm, n-C16:0) (12DGR160tipp)
   1,2-Diacyl-sn-glycerol (dihexadecanoyl, n-C16:0) [periplasm] => 1,2-Diacyl-sn-glycerol (dihexadecanoyl, n-C16:0) [cytosol]

4. 1,2 diacylglycerol transport via flipping (periplasm to cytoplasm, n-C16:1) (12DGR161tipp)
   1,2-Diacyl-sn-glycerol (dihexadec-9-enoyl, n-C16:1) [periplasm] => 1,2-Diacyl-sn-glycerol (dihexadec-9-enoyl, n-C16:1) [cytosol]

5. 1,2 diacylglycerol transport via flipping (periplasm to cytoplasm, n-C18:0) (12DGR180tipp)
   1,2-Diacyl-sn-glycerol (dioctadecanoyl, n-C18:0) [periplasm] => 1,2-Diacyl-sn-glycerol (dioctadecanoyl, n-C18:0) [cytosol]

6. 1,2 diacylglycerol transport via flipping (periplasm to cytoplasm, n-C18:1) (12DGR181tipp)
   1,2-Diacyl-sn-glycerol (dioctadec-11-enoyl, n-C18:1) [periplasm] => 1,2-Diacyl-sn-glycerol (dioctadec-11-enoyl, n-C18:1) [cytosol]

7. 2 5 diketo D gluconate transport via proton symport  reversible  periplasm (25DKGLCNt2rpp)
   2,5-diketo-D-gluconate [periplasm] + H+ [periplasm] => 2,5-diketo-D-gluconate [cytosol] + H+ [cytosol]

8. 2-Acyl-sn-glycero-3-phosphoethanolamine (n-C12:0) transporter via facilitated diffusion (periplasm) (2AGPE120tipp)
   2-Acyl-sn-glycero-3-phosphoethanolamine (n-C12:0) [periplasm] => 2-Acyl-sn-glycero-3-phosphoethanolamine (n-C12:0) [cytosol]

9. 2-Acyl-sn-glycero-3-phosphoethanolamine (n-C14:0) transporter via facilitated diffusion (periplasm) (2AGPE140tipp)
   2-Acyl-sn-glycero-3-phosphoethanolamine (n-C14:0) [periplasm] => 2-Acyl-sn-glycero-3-phosphoethanolamine (n-C14:0) [cytosol]

10. 2-Acyl-sn-glycero-3-phosphoethanolamine (n-C14:1) transporter via facilitated diffusion (periplasm) (2AGPE141tipp)
   2-Acyl-sn-glycero-3-phosphoethanolamine (n-C14:1) [periplasm] => 2-Acyl-sn-glycero-3-phosphoethanolamine (n-C14:1) [cytosol]

11. 2-Acyl-sn-glycero-3-phosphoethanolamine (n-C16:0) transporter via facilitated diffusion (periplasm) (2AGPE160tipp)
   2-Acyl-sn-glycero-3-phosphoethanolamine (n-C16:0) [periplasm] => 2-Acyl-sn-glycero-3-phosphoethanolamine (n-C16:0) [cytosol]

12. 2-Acyl-sn-glycero-3-phosphoethanolamine (n-C16:1) transporter via facilitated diffusion (periplasm) (2AGPE161tipp)
   2-Acyl-sn-glycero-3-phosphoethanolamine (n-C16:1) [periplasm] => 2-Acyl-sn-glycero-3-phosphoethanolamine (n-C16:1) [cytosol]

13. 2-Acyl-sn-glycero-3-phosphoethanolamine (n-C18:0) transporter via facilitated diffusion (periplasm) (2AGPE180tipp)
   2-Acyl-sn-glycero-3-phosphoethanolamine (n-C18:0) [periplasm] => 2-Acyl-sn-glycero-3-phosphoethanolamine (n-C18:0) [cytosol]

14. 2-Acyl-sn-glycero-3-phosphoethanolamine (n-C18:1) transporter via facilitated diffusion (periplasm) (2AGPE181tipp)
   2-Acyl-sn-glycero-3-phosphoethanolamine (n-C18:1) [periplasm] => 2-Acyl-sn-glycero-3-phosphoethanolamine (n-C18:1) [cytosol]

15. 2-Acyl-sn-glycero-3-phosphoglycerol (n-C12:0) transporter via facilitated diffusion (periplasm) (2AGPG120tipp)
   2-Acyl-sn-glycero-3-phosphoglycerol (n-C12:0) [periplasm] => 2-Acyl-sn-glycero-3-phosphoglycerol (n-C12:0) [cytosol]

16. 2-Acyl-sn-glycero-3-phosphoglycerol (n-C14:0) transporter via facilitated diffusion (periplasm) (2AGPG140tipp)
   2-Acyl-sn-glycero-3-phosphoglycerol (n-C14:0) [periplasm] => 2-Acyl-sn-glycero-3-phosphoglycerol (n-C14:0) [cytosol]

17. 2-Acyl-sn-glycero-3-phosphoglycerol (n-C14:1) transporter via facilitated diffusion (periplasm) (2AGPG141tipp)
   2-Acyl-sn-glycero-3-phosphoglycerol (n-C14:1) [periplasm] => 2-Acyl-sn-glycero-3-phosphoglycerol (n-C14:1) [cytosol]

18. 2-Acyl-sn-glycero-3-phosphoglycerol (n-C16:0) transporter via facilitated diffusion (periplasm) (2AGPG160tipp)
   2-Acyl-sn-glycero-3-phosphoglycerol (n-C16:0) [periplasm] => 2-Acyl-sn-glycero-3-phosphoglycerol (n-C16:0) [cytosol]

19. 2-Acyl-sn-glycero-3-phosphoglycerol (n-C16:1) transporter via facilitated diffusion (periplasm) (2AGPG161tipp)
   2-Acyl-sn-glycero-3-phosphoglycerol (n-C16:1) [periplasm] => 2-Acyl-sn-glycero-3-phosphoglycerol (n-C16:1) [cytosol]

20. 2-Acyl-sn-glycero-3-phosphoglycerol (n-C18:0) transporter via facilitated diffusion (periplasm) (2AGPG180tipp)
   2-Acyl-sn-glycero-3-phosphoglycerol (n-C18:0) [periplasm] => 2-Acyl-sn-glycero-3-phosphoglycerol (n-C18:0) [cytosol]

21. 2-Acyl-sn-glycero-3-phosphoglycerol (n-C18:1) transporter via facilitated diffusion (periplasm) (2AGPG181tipp)
   2-Acyl-sn-glycero-3-phosphoglycerol (n-C18:1) [periplasm] => 2-Acyl-sn-glycero-3-phosphoglycerol (n-C18:1) [cytosol]

22. 3OXOADPt LPAREN pp RPAREN (3OXOADPt_pp)
   3-Oxoadipate [periplasm] + H+ [periplasm] => 3-Oxoadipate [cytosol] + H+ [cytosol]
   Genes: k141_10_121

23. 3,4DHBZ1t LPAREN pp RPAREN (3_4DHBZ1t_pp)
   3,4-Dihydroxybenzoate [periplasm] + H+ [periplasm] => 3,4-Dihydroxybenzoate [cytosol] + H+ [cytosol]
   Genes: k141_17_100

24. 4 Oxopentanoate transport via Na symport (4OXPTNtpp)
   4 Oxopentanoate [periplasm] + Sodium [periplasm] => 4 Oxopentanoate [cytosol] + Sodium [cytosol]

25. 5-Dehydro-D-gluconate transport via proton symport, reversible (periplasm) (5DGLCNt2rpp)
   5-Dehydro-D-gluconate [periplasm] + H+ [periplasm] => 5-Dehydro-D-gluconate [cytosol] + H+ [cytosol]
   Genes: k141_19_233

26. 4-aminobutyrate transport in via proton symport (periplasm) (ABUTt2pp)
   4-Aminobutanoate [periplasm] + H+ [periplasm] => 4-Aminobutanoate [cytosol] + H+ [cytosol]
   Genes: k141_19_331

27. N-Acetyl-D-glucosamine transport via PEP:Pyr PTS  (periplasm) (ACGAptspp)
   N-Acetyl-D-glucosamine [periplasm] + Phosphoenolpyruvate [cytosol] => N-Acetyl-D-glucosamine 6-phosphate [cytosol] + Pyruvate [cytosol]
   Genes: k141_19_201 or k141_19_404 or (k141_19_201 and k141_19_404)

28. Adenine transport via proton symport (reversible) (periplasm) (ADEt2rpp)
   Adenine [periplasm] + H+ [periplasm] => Adenine [cytosol] + H+ [cytosol]
   Genes: k141_10_255 or k141_19_317

29. 2-oxoglutarate reversible transport via symport (periplasm) (AKGt2rpp)
   2-Oxoglutarate [periplasm] + H+ [periplasm] => 2-Oxoglutarate [cytosol] + H+ [cytosol]
   Genes: k141_10_121

30. D-alanyl-D-alanine (DalaDala) transport via ABC system (periplasm) (ALAALAabcpp)
   D-Alanyl-D-alanine [periplasm] + ATP [cytosol] + H2O [cytosol] => ADP [cytosol] + D-Alanyl-D-alanine [cytosol] + H+ [cytosol] + Phosphate [cytosol]
   Genes: (k141_10_13 and k141_10_14 and k141_17_91) or (k141_10_14 and k141_17_121 and k141_17_89 and k141_19_339) or (k141_10_13 and k141_17_119 and k141_17_121 and k141_17_88 and k141_17_92) or (k141_10_14 and k141_17_121 and k141_17_89 and k141_17_92 and k141_19_339) or (k141_10_14 and k141_17_121 and k141_17_89 and k141_19_339 and k141_20_61) or (k141_17_119 and k141_17_121 and k141_17_88 and k141_17_89 and k141_17_92) or (k141_17_121 and k141_17_88 and k141_17_89 and k141_17_92 and k141_19_338)

31. L-alanine transport via ABC system (periplasm) (ALAabcpp)
   L-Alanine [periplasm] + ATP [cytosol] + H2O [cytosol] => ADP [cytosol] + L-Alanine [cytosol] + H+ [cytosol] + Phosphate [cytosol]
   Genes: k141_19_499 and k141_19_500 and k141_19_501 and k141_19_502

32. L-alanine transport in via proton symport (periplasm) (ALAt2pp)
   L-Alanine [periplasm] + H+ [periplasm] => L-Alanine [cytosol] + H+ [cytosol]
   Genes: k141_19_104

33. Arginine/agmatine antiport (periplasm) (ARGAGMt7pp)
   Agmatine [cytosol] + L-Arginine [periplasm] <=> Agmatine [periplasm] + L-Arginine [cytosol]

34. L-arginine transport via ABC system (periplasm) (ARGabcpp), EC 3.6.3.21
   L-Arginine [periplasm] + ATP [cytosol] + H2O [cytosol] => ADP [cytosol] + L-Arginine [cytosol] + H+ [cytosol] + Phosphate [cytosol]
   Genes: k141_5_3 or (k141_10_126 and k141_10_127) or (k141_10_131 and k141_19_120) or (k141_10_131 and k141_19_524) or (k141_10_131 and k141_5_3) or (k141_10_131 and k141_9_24) or (k141_17_256 and k141_19_523) or (k141_19_523 and k141_19_524) or (k141_10_128 and k141_10_32 and k141_19_523) or (k141_10_131 and k141_19_522 and k141_19_524)

35. L lysine transport in via proton symport  periplasm (ARGt2pp)
   L-Arginine [periplasm] + H+ [periplasm] => L-Arginine [cytosol] + H+ [cytosol]
   Genes: k141_20_88

36. L-aspartate transport via ABC system (periplasm) (ASPabcpp), EC 3.6.3.21
   L-Aspartate [periplasm] + ATP [cytosol] + H2O [cytosol] => ADP [cytosol] + L-Aspartate [cytosol] + H+ [cytosol] + Phosphate [cytosol]
   Genes: (k141_10_128 and k141_10_130) or (k141_10_128 and k141_10_31) or (k141_10_128 and k141_9_17) or (k141_10_128 and k141_10_32 and k141_19_523)

37. Beta-alanine transport in via proton symport (periplasm) (BALAt2pp)
   Beta-Alanine [periplasm] + H+ [periplasm] => Beta-Alanine [cytosol] + H+ [cytosol]
   Genes: k141_19_104

38. Bicarbonate transport via ABC system (periplasm) (BCT1_syn)
   ATP [cytosol] + H2O [cytosol] + Bicarbonate [periplasm] => ADP [cytosol] + H+ [cytosol] + Bicarbonate [cytosol] + Phosphate [cytosol]
   Genes: k141_10_260

39. Benzyl alcohol transport in via proton symport (periplasm) (BZALCt2pp)
   Benzyl alcohol [periplasm] + H+ [periplasm] => Benzyl alcohol [cytosol] + H+ [cytosol]

40. Calcium transport via ABC system (periplasm) (CA2abcpp), EC 3.6.3.8
   ATP [cytosol] + Calcium [periplasm] + H2O [cytosol] => ADP [cytosol] + Calcium [cytosol] + H+ [cytosol] + Phosphate [cytosol]
   Genes: k141_17_82 or k141_7_3

41. Cellobiose transport via PEPPyr PTS (CELBpts)
   Cellobiose [extracellular space] + Phosphoenolpyruvate [cytosol] => 6-Phospho-beta-D-glucosyl-(1,4)-D-glucose [cytosol] + Pyruvate [cytosol]
   Genes: k141_19_201

42. L-Cysteinylglycine (Cys-Gly) transport via ABC system (periplasm) (CGLYabcpp)
   ATP [cytosol] + Cys Gly [periplasm] + H2O [cytosol] => ADP [cytosol] + Cys Gly [cytosol] + H+ [cytosol] + Phosphate [cytosol]
   Genes: (k141_10_14 and k141_17_121 and k141_17_89 and k141_19_339) or (k141_10_13 and k141_17_119 and k141_17_121 and k141_17_88 and k141_17_92) or (k141_10_14 and k141_17_121 and k141_17_89 and k141_17_92 and k141_19_339) or (k141_10_14 and k141_17_121 and k141_17_89 and k141_19_339 and k141_20_61) or (k141_17_119 and k141_17_121 and k141_17_88 and k141_17_89 and k141_17_92) or (k141_17_121 and k141_17_88 and k141_17_89 and k141_17_92 and k141_19_338)

43. Choline transport via ABC system (periplasm) (CHLabcpp)
   ATP [cytosol] + Choline [periplasm] + H2O [cytosol] => ADP [cytosol] + Choline [cytosol] + H+ [cytosol] + Phosphate [cytosol]
   Genes: k141_19_517

44. Chitobiose transport via PEP:Pyr PTS (periplasm) (CHTBSptspp)
   N,N'-diacetylchitobiose [periplasm] + Phosphoenolpyruvate [cytosol] => Diacetylchitobiose-6-phosphate [cytosol] + Pyruvate [cytosol]
   Genes: k141_19_201

45. Citrate proton symport periplasm (CITt_kt)
   Citrate [periplasm] + H+ [periplasm] => Citrate [cytosol] + H+ [cytosol]
   Genes: k141_10_121

46. Chloramphenicol transport via diffusion  periplasm to cytosol (CMt2ppi)
   Chloramphenicol [periplasm] => Chloramphenicol [cytosol]

47. CO2 transporter via diffusion (periplasm) (CO2tpp)
   CO2 [periplasm] <=> CO2 [cytosol]
   Genes: none (spontaneous)

48. Creatine transport via proton symport  reversible  periplasm (CREATtpp)
   Creatine cytosol [periplasm] + H+ [periplasm] => Creatine cytosol [cytosol] + H+ [cytosol]
   Genes: k141_10_121

49. L-carnitine transport via ABC system (periplasm) (CRNabcpp)
   ATP [cytosol] + L-Carnitine [periplasm] + H2O [cytosol] => ADP [cytosol] + L-Carnitine [cytosol] + H+ [cytosol] + Phosphate [cytosol]
   Genes: k141_10_37 or k141_10_544 or (k141_10_544 and k141_18_34)

50. L-carnitine outward transport (H+ antiport) (CRNt2rpp)
   L-Carnitine [periplasm] + H+ [periplasm] => L-Carnitine [cytosol] + H+ [cytosol]
   Genes: k141_10_121

51. Cretinine transport via proton symport  reversible  periplasm (CRTNtpp)
   Creatinine [periplasm] + H+ [periplasm] => Creatinine [cytosol] + H+ [cytosol]

52. Crotonobetaine transport via ABC system (periplasm) (CTBTabcpp)
   ATP [cytosol] + Crotonobetaine [periplasm] + H2O [cytosol] => ADP [cytosol] + Crotonobetaine [cytosol] + H+ [cytosol] + Phosphate [cytosol]
   Genes: k141_10_37 or k141_10_544 or (k141_10_544 and k141_18_34)

53. Cronobetaine outward transport (H+ antiport) (CTBTt2rpp)
   Crotonobetaine [periplasm] + H+ [periplasm] <=> Crotonobetaine [cytosol] + H+ [cytosol]
   Genes: k141_10_121

54. Copper transport via ABC system (periplasm) (CUabcpp), EC 3.6.3.4
   ATP [cytosol] + Copper [periplasm] + H2O [cytosol] => ADP [cytosol] + Copper [cytosol] + H+ [cytosol] + Phosphate [cytosol]
   Genes: k141_10_231 or k141_16_22

55. Cytidine transport in via proton symport (periplasm) (CYTDt2pp)
   Cytidine [periplasm] + H+ [periplasm] => Cytidine [cytosol] + H+ [cytosol]

56. Co transport via diffusion (periplasm to cytosol) (Cotpp)
   Carbon monoxide [periplasm] <=> Carbon monoxide [cytosol]
   Genes: none (spontaneous)

57. D-alanine transport via ABC peptide transporter (DALAabcpp)
   D-Alanine [periplasm] + ATP [cytosol] + H2O [cytosol] => ADP [cytosol] + D-Alanine [cytosol] + H+ [cytosol] + Phosphate [cytosol]
   Genes: k141_19_499 and k141_19_500 and k141_19_501 and k141_19_502

58. D-alanine transport in via proton symport (periplasm) (DALAt2pp)
   D-Alanine [periplasm] + H+ [periplasm] => D-Alanine [cytosol] + H+ [cytosol]
   Genes: k141_19_104

59. D-serine transport in via proton symport (periplasm) (DSERt2pp)
   H+ [periplasm] + D-Serine [periplasm] => H+ [cytosol] + D-Serine [cytosol]
   Genes: k141_19_104

60. 1-deoxy-d-xyluose transport (DXYLUDtpp)
   1-deoxy-D-xylulose [periplasm] + H+ [periplasm] => 1-deoxy-D-xylulose [cytosol] + H+ [cytosol]

61. Ethanolamine transport in via proton symport (ETHAt2pp)
   Ethanolamine [periplasm] + H+ [periplasm] => Ethanolamine [cytosol] + H+ [cytosol]
   Genes: k141_10_22

62. Formaldehyde transport via diffusion (periplasm) (FALDtpp)
   Formaldehyde [periplasm] <=> Formaldehyde [cytosol]
   Genes: none (spontaneous)

63. Enterochelin transport2 via ABC system periplasm (FEENTER2tpp)
   ATP [cytosol] + Enterochelin [cytosol] + H2O [cytosol] => ADP [cytosol] + Enterochelin [periplasm] + H+ [cytosol] + Phosphate [cytosol]
   Genes: k141_6_14

64. Fructose transport via PEP:Pyr PTS (f6p generating) (periplasm) (FRUpts2pp)
   D-Fructose [periplasm] + Phosphoenolpyruvate [cytosol] => D-Fructose 6-phosphate [cytosol] + Pyruvate [cytosol]
   Genes: k141_19_201

65. D-fructose transport via PEP:Pyr PTS (periplasm) (FRUptspp)
   D-Fructose [periplasm] + Phosphoenolpyruvate [cytosol] => D-Fructose 1-phosphate [cytosol] + Pyruvate [cytosol]
   Genes: k141_19_201

66. Sn-glycerol-3-phosphocholine transport via ABC system (periplasm) (G3PCabcpp)
   ATP [cytosol] + Sn-Glycero-3-phosphocholine [periplasm] + H2O [cytosol] => ADP [cytosol] + Sn-Glycero-3-phosphocholine [cytosol] + H+ [cytosol] + Phosphate [cytosol]
   Genes: (k141_12_7 and k141_4_22 and k141_9_9) or (k141_4_22 and k141_5_8 and k141_9_9)

67. Sn-glycerol-3-phosphoethanolamine transport via ABC system (periplasm) (G3PEabcpp)
   ATP [cytosol] + Sn-Glycero-3-phosphoethanolamine [periplasm] + H2O [cytosol] => ADP [cytosol] + Sn-Glycero-3-phosphoethanolamine [cytosol] + H+ [cytosol] + Phosphate [cytosol]
   Genes: (k141_12_7 and k141_4_22 and k141_9_9) or (k141_4_22 and k141_5_8 and k141_9_9)

68. Sn-glycerol-3-phosphoglycerol transport via ABC system (periplasm) (G3PGabcpp)
   ATP [cytosol] + Glycerophosphoglycerol [periplasm] + H2O [cytosol] => ADP [cytosol] + Glycerophosphoglycerol [cytosol] + H+ [cytosol] + Phosphate [cytosol]
   Genes: (k141_12_7 and k141_4_22 and k141_9_9) or (k141_4_22 and k141_5_8 and k141_9_9)

69. Sn-glycerol-3-phosphoethanolamine transport via ABC system (periplasm) (G3PIabcpp)
   ATP [cytosol] + Sn-Glycero-3-phospho-1-inositol [periplasm] + H2O [cytosol] => ADP [cytosol] + Sn-Glycero-3-phospho-1-inositol [cytosol] + H+ [cytosol] + Phosphate [cytosol]
   Genes: (k141_12_7 and k141_4_22 and k141_9_9) or (k141_4_22 and k141_5_8 and k141_9_9)

70. D-galactose transport via ABC system (periplasm) (GALabcpp), EC 3.6.3.17
   ATP [cytosol] + D-Galactose [periplasm] + H2O [cytosol] => ADP [cytosol] + D-Galactose [cytosol] + H+ [cytosol] + Phosphate [cytosol]
   Genes: k141_10_139 or (k141_10_138 and k141_10_140 and k141_10_141) or (k141_10_138 and k141_10_139 and k141_10_140 and k141_10_141)

71. D-gluconate transport via proton symport, reversible (periplasm) (GLCNt2rpp)
   D-Gluconate [periplasm] + H+ [periplasm] => D-Gluconate [cytosol] + H+ [cytosol]
   Genes: k141_19_233

72. D-glucose transport via ABC system (periplasm) (GLCabcpp), EC 3.6.3.17
   ATP [cytosol] + D-Glucose [periplasm] + H2O [cytosol] => ADP [cytosol] + D-Glucose [cytosol] + H+ [cytosol] + Phosphate [cytosol]
   Genes: k141_10_139 or (k141_19_487 and k141_6_31 and k141_9_9)

73. D-glucose transport via PEP:Pyr PTS (periplasm) (GLCptspp)
   D-Glucose [periplasm] + Phosphoenolpyruvate [cytosol] => D-Glucose 6-phosphate [cytosol] + Pyruvate [cytosol]
   Genes: k141_19_201

74. L-glutamine transport via ABC system (periplasm) (GLNabcpp), EC 3.6.3.21
   ATP [cytosol] + L-Glutamine [periplasm] + H2O [cytosol] => ADP [cytosol] + L-Glutamine [cytosol] + H+ [cytosol] + Phosphate [cytosol]
   Genes: (k141_10_126 and k141_10_127) or (k141_10_126 and k141_10_128) or (k141_10_126 and k141_19_524)

75. Glutarate reversible transport via symport  periplasm (GLUTARt2rpp)
   Glutarate [periplasm] + H+ [periplasm] => Glutarate [cytosol] + H+ [cytosol]
   Genes: k141_10_121

76. L-glutamate transport via ABC system (periplasm) (GLUabcpp), EC 3.6.3.21
   ATP [cytosol] + L-Glutamate [periplasm] + H2O [cytosol] => ADP [cytosol] + L-Glutamate [cytosol] + H+ [cytosol] + Phosphate [cytosol]
   Genes: (k141_10_128 and k141_10_130) or (k141_10_128 and k141_10_31) or (k141_10_128 and k141_9_17) or (k141_10_128 and k141_10_32 and k141_19_523)

77. Glyceraldehyde facilitated diffusion (periplasm) (GLYALDtpp)
   D-Glyceraldehyde [periplasm] <=> D-Glyceraldehyde [cytosol]
   Genes: k141_20_36

78. Sn-Glycerol 3-phosphate transport via ABC system (periplasm) (GLYC3Pabcpp), EC 3.6.3.20
   ATP [cytosol] + Glycerol 3-phosphate [periplasm] + H2O [cytosol] => ADP [cytosol] + Glycerol 3-phosphate [cytosol] + H+ [cytosol] + Phosphate [cytosol]
   Genes: (k141_12_7 and k141_4_22 and k141_9_9) or (k141_4_22 and k141_5_8 and k141_9_9)

79. Glycerol transport via channel (periplasm) (GLYCtpp)
   Glycerol [cytosol] <=> Glycerol [periplasm]
   Genes: k141_20_36 (can also be spontaneous)

80. Guanosine transport in via proton symport (periplasm) (GSNt2pp)
   Guanosine [periplasm] + H+ [periplasm] => Guanosine [cytosol] + H+ [cytosol]

81. Guanine transport in via proton symport (periplasm) (GUAt2pp)
   Guanine [periplasm] + H+ [periplasm] => Guanine [cytosol] + H+ [cytosol]
   Genes: k141_10_255 or k141_19_317

82. Guanine transport via diffusion (periplasm) (GUAtpp)
   Guanine [periplasm] <=> Guanine [cytosol]
   Genes: k141_19_317

83. H2O transport via diffusion (periplasm) (H2Otpp)
   H2O [periplasm] <=> H2O [cytosol]
   Genes: none (spontaneous)

84. Mercury  Hg2  transport via diffusion  periplasm to cytoplasm (HG2tppi)
   Mercury charged 2 [periplasm] => Mercury charged 2 [cytosol]

85. L-histidine transport via ABC system (periplasm) (HISabcpp), EC 3.6.3.21
   ATP [cytosol] + H2O [cytosol] + L-Histidine [periplasm] => ADP [cytosol] + H+ [cytosol] + L-Histidine [cytosol] + Phosphate [cytosol]
   Genes: k141_5_3 or (k141_10_131 and k141_19_524) or (k141_10_128 and k141_10_32 and k141_19_523) or (k141_10_129 and k141_10_131 and k141_5_3) or (k141_19_499 and k141_19_500 and k141_19_501 and k141_19_502)

86. L-histidine reversible transport via proton symport (periplasm) (HISt2rpp)
   H+ [periplasm] + L-Histidine [periplasm] => H+ [cytosol] + L-Histidine [cytosol]
   Genes: k141_19_96

87. Hypoxanthine transport in via proton symport (periplasm) (HXANt2pp)
   H+ [periplasm] + Hypoxanthine [periplasm] => H+ [cytosol] + Hypoxanthine [cytosol]
   Genes: k141_19_317

88. Hypoxanthine transport (periplasm) (HYXNtpp)
   Hypoxanthine [periplasm] <=> Hypoxanthine [cytosol]
   Genes: k141_19_317

89. L-idonate transport via proton symport, reversible (periplasm) (IDONt2rpp), EC 3.6.3
   H+ [periplasm] + L-Idonate [periplasm] => H+ [cytosol] + L-Idonate [cytosol]
   Genes: k141_19_233

90. L-leucine transport via ABC system (periplasm) (LEUabcpp)
   ATP [cytosol] + H2O [cytosol] + L-Leucine [periplasm] => ADP [cytosol] + H+ [cytosol] + L-Leucine [cytosol] + Phosphate [cytosol]
   Genes: (k141_10_128 and k141_10_32 and k141_19_523) or (k141_19_499 and k141_19_500 and k141_19_501 and k141_19_502)

91. L-lysine transport via ABC system (periplasm) (LYSabcpp), EC 3.6.3.21
   ATP [cytosol] + H2O [cytosol] + L-Lysine [periplasm] => ADP [cytosol] + H+ [cytosol] + L-Lysine [cytosol] + Phosphate [cytosol]
   Genes: k141_5_3 or (k141_10_126 and k141_10_127) or (k141_10_128 and k141_5_1) or (k141_10_131 and k141_19_524) or (k141_10_131 and k141_5_3) or (k141_19_523 and k141_19_524) or (k141_10_127 and k141_10_34 and k141_9_17) or (k141_10_131 and k141_19_522 and k141_19_524)

92. L-lysine transport in via proton symport (periplasm) (LYSt2pp)
   H+ [periplasm] + L-Lysine [periplasm] => H+ [cytosol] + L-Lysine [cytosol]
   Genes: k141_20_88

93. Maltohexaose transport via ABC system (periplasm) (MALTHXabcpp)
   ATP [cytosol] + H2O [cytosol] + Maltohexaose [periplasm] => ADP [cytosol] + H+ [cytosol] + Maltohexaose [cytosol] + Phosphate [cytosol]
   Genes: (k141_13_19 and k141_18_34 and k141_9_9) or (k141_13_19 and k141_5_8 and k141_9_9) or (k141_5_8 and k141_6_19 and k141_9_9)

94. Maltose transport via ABC system (periplasm) (MALTabcpp), EC 3.6.3.19
   ATP [cytosol] + H2O [cytosol] + Maltose [periplasm] => ADP [cytosol] + H+ [cytosol] + Maltose [cytosol] + Phosphate [cytosol]
   Genes: (k141_13_19 and k141_18_34 and k141_9_9) or (k141_13_19 and k141_5_8 and k141_9_9) or (k141_5_8 and k141_6_19 and k141_9_9)

95. Maltose transport via PEP:Pyr PTS (periplasm) (MALTptspp)
   Maltose [periplasm] + Phosphoenolpyruvate [cytosol] => Maltose 6'-phosphate [cytosol] + Pyruvate [cytosol]
   Genes: k141_19_201

96. D-mannose transport via PEP:Pyr PTS (periplasm) (MANptspp)
   D-Mannose [periplasm] + Phosphoenolpyruvate [cytosol] => D-Mannose 6-phosphate [cytosol] + Pyruvate [cytosol]
   Genes: k141_19_201

97. Methanol reversible transport via diffusion (periplasm) (MEOHtrpp)
   Methanol [periplasm] <=> Methanol [cytosol]
   Genes: none (spontaneous)

98. D-methionine transport via ABC system (periplasm) (METDabcpp)
   ATP [cytosol] + H2O [cytosol] + D-Methionine [periplasm] => ADP [cytosol] + H+ [cytosol] + D-Methionine [cytosol] + Phosphate [cytosol]
   Genes: (k141_10_37 and k141_17_24) or (k141_10_37 and k141_17_22 and k141_17_24)

99. L-methionine transport via ABC system (periplasm) (METabcpp)
   ATP [cytosol] + H2O [cytosol] + L-Methionine [periplasm] => ADP [cytosol] + H+ [cytosol] + L-Methionine [cytosol] + Phosphate [cytosol]
   Genes: (k141_10_37 and k141_17_24) or (k141_10_128 and k141_10_32 and k141_19_523) or (k141_10_37 and k141_17_22 and k141_17_24)

100. S-methylmethionine permease (periplasm) (MMETt2pp)
   H+ [periplasm] + S-Methyl-L-methionine [periplasm] => H+ [cytosol] + S-Methyl-L-methionine [cytosol]
   Genes: k141_20_88

101. Manganese (Mn+2) transport in via proton symport (periplasm) (MNt2pp)
   H+ [periplasm] + Manganese [periplasm] => H+ [cytosol] + Manganese [cytosol]
   Genes: k141_10_496 or k141_18_47

102. NMN permease (periplasm) (NMNPtpp)
   NMN [periplasm] => NMN [cytosol]
   Genes: k141_10_413

103. Nitrate transport via ABC system (periplasm) (NO3abcpp), EC 3.6.3.26
   ATP [cytosol] + H2O [cytosol] + Nitrate [periplasm] => ADP [cytosol] + H+ [cytosol] + Nitrate [cytosol] + Phosphate [cytosol]
   Genes: k141_10_260 or k141_10_537 or (k141_10_260 and k141_19_249)